Tryptophan metabolism in Lactiplantibacillus plantarum
Subsystem of Lactobacillus plantarum strain RI-509 (Tjmoutinho/Lactobacillus), a genome-scale metabolic model of Lactiplantibacillus plantarum. It holds 3 reactions and 2 genes.
The model file names no subsystems; reactions are grouped by the subsystem or pathway that their identifiers have in BiGG, VMH, KEGG or MetaCyc, so a group may be only a fragment of its pathway.

1. rxn03366, EC 1.2.1.-
   H2O + NADP + 5-(2'-Formylethyl)-4,6-dihydroxypicolinate <-> NADPH + 2 H+ + 5-(2'-Carboxyethyl)-4,6-dihydroxypicolinate  (cytosol)
   Genes: 1590_._380_._peg_._2083

2. rxn03365, EC 1.2.1.-
   H2O + NAD + 5-(2'-Formylethyl)-4,6-dihydroxypicolinate <-> NADH + 2 H+ + 5-(2'-Carboxyethyl)-4,6-dihydroxypicolinate  (cytosol)
   Genes: 1590_._380_._peg_._2083

3. Indole-3-acetamide amidohydrolase, EC 3.5.1.4
   H2O + Indole-3-acetamide -> NH3 + Indoleacetate  (cytosol)
   Genes: 1590_._380_._peg_._205

Genes: 1590_._380_._peg_._2083, 1590_._380_._peg_._205